1258.0 (lanl/friendlyNets): genome-scale metabolic model of Peptoniphilus asaccharolyticus
File 1258.0.xml in the GitHub repository lanl/friendlyNets.

The model has 835 reactions, 810 metabolites and 507 genes. Metabolites by compartment: cytosol 735, extracellular space 75.
The model file names no subsystems; reactions are grouped by the subsystem or pathway that their identifiers have in BiGG, VMH, KEGG or MetaCyc, so a group may be only a fragment of its pathway.

Subsystems (reactions, genes):
- Reactions with no subsystem: 191, 158
- Transport: 84, 82
- Exchange and demand reactions: 78, 0
- Purine metabolism: 64, 48
- Pyrimidine metabolism: 63, 37
- Fatty acid biosynthesis: 23, 10
- Glycine, serine and threonine metabolism: 18, 19
- Porphyrin and chlorophyll metabolism: 16, 2
- Folate biosynthesis: 13, 10
- Nicotinate and nicotinamide metabolism: 13, 12
- Lysine biosynthesis: 13, 7
- Terpenoid backbone biosynthesis: 12, 7
- Arginine and proline metabolism: 11, 9
- Alanine, aspartate and glutamate metabolism: 11, 9
- Cysteine and methionine metabolism: 10, 9
- Phenylalanine, tyrosine and tryptophan biosynthesis: 10, 7
- Glycolysis / Gluconeogenesis: 10, 9
- Ubiquinone and other terpenoid-quinone biosynthesis: 10, 0
- Pantothenate and CoA biosynthesis: 9, 6
- Pentose phosphate pathway: 9, 9
- Amino sugar and nucleotide sugar metabolism: 8, 5
- One carbon pool by folate: 8, 7
- Thiamine metabolism: 7, 8
- Pyruvate metabolism: 7, 10
- Peptidoglycan biosynthesis: 6, 4
- Histidine metabolism: 6, 14
- Riboflavin metabolism: 6, 1
- biotin biosynthesis I: 6, 4
- Glycerophospholipid metabolism: 5, 3
- molybdenum cofactor biosynthesis: 5, 5
- Glyoxylate and dicarboxylate metabolism: 4, 3
- Methane metabolism: 4, 3
- Propanoate metabolism: 4, 4
- Biotin metabolism: 4, 1
- Glycerolipid metabolism: 3, 3
- Carbon fixation in photosynthetic organisms: 3, 3
- Valine, leucine and isoleucine degradation: 3, 1
- Pentose and glucuronate interconversions: 3, 3
- superpathway of chorismate metabolism: 3, 1
- Nitrogen metabolism: 3, 1
- D-Glutamine and D-glutamate metabolism: 3, 4
- Vitamin B6 metabolism: 3, 3
- Synthesis and degradation of ketone bodies: 3, 0
- ubiquinol-8 biosynthesis (eukaryotic): 3, 0
- glycine biosynthesis II: 3, 0
- mevalonate pathway III (archaea): 3, 0
- Glutathione metabolism: 2, 3
- Lysine degradation: 2, 1
- Taurine and hypotaurine metabolism: 2, 2
- Fructose and mannose metabolism: 2, 2
- Lipopolysaccharide biosynthesis: 2, 3
- Tryptophan metabolism: 2, 2
- D-Alanine metabolism: 2, 2
- Sulfur metabolism: 2, 0
- L-histidine degradation II: 2, 0
- L-methionine biosynthesis I: 2, 0
- Biosynthesis of siderophore group nonribosomal peptides: 1, 1
- Benzoate degradation: 1, 1
- (aminomethyl)phosphonate degradation: 1, 1
- Citrate cycle (TCA cycle): 1, 1
- Phenylalanine metabolism: 1, 1
- Fatty Acid Degradation: 1, 1
- poly(ribitol phosphate) wall teichoic acid biosynthesis I (B. subtilis): 1, 2
- L-lysine biosynthesis I: 1, 1
- Galactose metabolism: 1, 2
- Aminoacyl-tRNA biosynthesis: 1, 1
- rubber biosynthesis: 1, 1
- Butanoate metabolism: 1, 1
- glycerol degradation V: 1, 1
- Starch and sucrose metabolism: 1, 1
- ophiobolin F biosynthesis: 1, 1
- enterobacterial common antigen biosynthesis: 1, 1
- Selenocompound metabolism: 1, 1
- Fatty acid elongation: 1, 1
- 9-decynoate biosynthesis: 1, 2
- sedoheptulose bisphosphate bypass: 1, 1
- Xylene degradation: 1, 2
- thiamine diphosphate biosynthesis I (E. coli): 1, 1
- cytidylyl molybdenum cofactor biosynthesis: 1, 1
- S-methyl-5'-thioadenosine degradation III: 1, 1
- methylerythritol phosphate pathway I: 1, 1
- Valine, leucine and isoleucine biosynthesis: 1, 0
- L-lysine degradation VII: 1, 0
- choline-O-sulfate degradation: 1, 0
- pyridoxal 5'-phosphate biosynthesis II: 1, 0
- L-cysteine degradation II: 1, 0
- ATP biosynthesis: 1, 0

Biomass reaction biomass: 0.00719528 Siroheme + 0.00309563 glycerol teichoic acid (n=45), linked, unsubstituted + 0.0251172 Phosphatidylglycerol dioctadecanoyl + 0.00719528 Sulfate + 0.00309563 Stearoyllipoteichoic acid (n=24), linked, glucose substituted + 0.0251172 phosphatidylethanolamine dioctadecanoyl + 0.00719528 Heme + 0.0251172 Stearoylcardiolipin (B. subtilis) + 0.00309563 glycerol teichoic acid (n=45), linked, D-ala substituted + 0.00309563 tcam + 0.00719528 Ca2+ + 0.00719528 Menaquinone 8 + 0.00309563 Stearoyllipoteichoic acid (n=24), linked, D-alanine substituted + 0.00719528 5-Methyltetrahydrofolate + 0.00309563 glycerol teichoic acid (n=45), linked, glucose substituted + 0.00719528 2-Demethylmenaquinone 8 + 0.0116907 dGTP + 0.00719528 S-Adenosyl-L-methionine + 0.409331 Glycine + 0.176189 L-Phenylalanine + RNA transcription + Protein biosynthesis + 0.161028 L-Proline + 0.00719528 Calomide + 0.00719528 Mn2+ + 0.00719528 Tetrahydrofolate + 0.00719528 FAD + 0.0544956 L-Tryptophan + 0.0151845 TTP + 0.0424026 GTP + 0.11104 L-Tyrosine + 0.186842 L-Threonine + 0.00309563 Stearoyllipoteichoic acid (n=24), linked, unsubstituted + 0.267561 L-Alanine + 0.0261242 CTP + 0.261005 L-Glutamine + 41.2914 ATP + 0.00719528 NADP + 0.056954 L-Cysteine + 0.00719528 Fe2+ + 0.00719528 BIOT + 0.193398 L-Arginine + 0.00719528 Putrescine + 0.34746 L-Leucine + 0.00719528 UDP-N-acetylglucosamine + 0.00719528 CoA + 0.00719528 ACP + 0.00719528 Spermidine + 0.00309563 Stearoyllipoteichoic acid (n=24), linked, N-acetyl-D-glucosamine + 0.148326 L-Aspartate + 0.00719528 TPP + 0.00719528 Mg + 0.00309563 Bactoprenyl diphosphate + 0.00719528 NAD + DNA replication + 0.261005 L-Glutamate + 0.00309563 Peptidoglycan polymer (n subunits) + 0.0151845 dATP + 0.00719528 FMN + 0.00719528 K+ + 0.216753 L-Serine + 0.00719528 GSH + 0.00719528 Zn2+ + 0.307716 L-Valine + 0.148326 L-Asparagine + 41.257 H+ + 0.0819482 L-Histidine + 0.113498 L-Methionine + 0.00719528 Cl- + 0.0116907 dCTP + 0.00719528 Riboflavin + 0.270429 L-Isoleucine + 0.0282247 UTP + 0.00719528 fe3 + 0.323695 L-Lysine + 0.00719528 10-Formyltetrahydrofolate + 0.00719528 Ubiquinone-8 + 0.00719528 Co2+ + 0.00719528 Cu2+ + 0.00719528 Pyridoxal phosphate => 0.00719528 Cobinamide + 0.00719528 Dimethylbenzimidazole + Biomass + 41.2498 Phosphate + 0.00719528 apo-ACP + 41.257 ADP + 0.0123825 Peptidoglycan polymer (n-1 subunits) + 45.354 H2O + 0.184897 PPi